Putative Transporters in Ralstonia pseudosolanacearum GMI1000
Subsystem of Draft network from reut, a genome-scale metabolic model of Ralstonia pseudosolanacearum GMI1000. It holds 19 reactions.

reaction | equation | compartment | EC | gene rule | PMID
D-galactarte transport via proton | H+ [extracellular space] + dgal [extracellular space] ⇌ dgal [cytosol] + H+ [cytosol] | several | - | - | -
hydroxyphenyl)propi onate transport via proton symport, reversible | H+ [extracellular space] + 3-(3-hydroxy-phenyl)propionate [extracellular space] ⇌ H+ [cytosol] + 3-(3-hydroxy-phenyl)propionate [cytosol] | several | - | - | -
xanthine transport in via proton symport | H+ [extracellular space] + xan [extracellular space] → xan [cytosol] + H+ [cytosol] | several | - | - | -
L-alanine reversible transport via proton symport | ala [extracellular space] + H+ [extracellular space] ⇌ ala [cytosol] + H+ [cytosol] | several | - | - | -
acetoacetate transport via proton symport | acac [extracellular space] + H+ [extracellular space] ⇌ H+ [cytosol] + acac [cytosol] | several | - | - | -
arginine/ornithine antiporter | orn [cytosol] + arg [extracellular space] ⇌ arg [cytosol] + orn [extracellular space] | several | - | - | -
Butyrate transport via proton symport, reversible | 1boh [extracellular space] + H+ [extracellular space] ⇌ 1boh [cytosol] + H+ [cytosol] | several | - | - | -
4-aminobutyrate/gluta mate antiport | glu [extracellular space] + gaba [cytosol] ⇌ glu [cytosol] + gaba [extracellular space] | several | - | - | -
uracil transport in via proton symport, reversible | ura [extracellular space] + H+ [extracellular space] ⇌ ura [cytosol] + H+ [cytosol] | several | - | - | -
guanine transport in via proton symport | gn [extracellular space] + H+ [extracellular space] → H+ [cytosol] + gn [cytosol] | several | - | - | -
3-phenylpropionate transport via proton symport, reversible | H+ [extracellular space] + pppn [extracellular space] ⇌ H+ [cytosol] + pppn [cytosol] | several | - | - | -
Cyanate transport via proton symport | H+ [extracellular space] + cynt [extracellular space] → H+ [cytosol] + cynt [cytosol] | several | - | - | -
choline transport via ABC system | choline [extracellular space] + ATP C10H12N5O13P3 [cytosol] + H2O [cytosol] → Phosphate [cytosol] + choline [cytosol] + ADP C10H12N5O10P2 [cytosol] + H+ [cytosol] | several | - | - | -
allantoin transport in via proton symport | alltn [extracellular space] + H+ [extracellular space] ⇌ H+ [cytosol] + alltn [cytosol] | several | - | - | -
Glycine betaine transport via proton symport, reversible | H+ [extracellular space] + glyb [extracellular space] ⇌ glyb [cytosol] + H+ [cytosol] | several | - | - | -
Glycine betaine transport via ABC system | glyb [extracellular space] + ATP C10H12N5O13P3 [cytosol] + H2O [cytosol] → ADP C10H12N5O10P2 [cytosol] + H+ [cytosol] + glyb [cytosol] + Phosphate [cytosol] | several | - | - | -
3-hydroxycinnamic acid transport via proton symport, reversible | 3-hydroxycinnamic acid [extracellular space] + H+ [extracellular space] ⇌ 3-hydroxycinnamic acid [cytosol] + H+ [cytosol] | several | - | - | -
Tartrate/succinate antiporter | tartr [extracellular space] + succ [cytosol] ⇌ tartr [cytosol] + succ [extracellular space] | several | - | - | -
Succinate transport via ABC system | ATP C10H12N5O13P3 [cytosol] + H2O [cytosol] + succ [extracellular space] → ADP C10H12N5O10P2 [cytosol] + succ [cytosol] + Phosphate [cytosol] + H+ [cytosol] | several | - | - | -